lane122s000544_bin.1.s (franciscozorrilla/soil_auxo): Exchange and demand reactions
Organism: an organism or community that the file does not name
213 reactions.

Boundary reactions, cytosol, leaves the system: P-Cresol; S-Adenosyl-4-methylthio-2-oxobutanoate; Heme O C49H56FeN4O5; Lipoate (protein bound); Molybdate; (2R,4S)-2-methyl-2,3,3,4-tetrahydroxytetrahydrofuran; Siroheme.

Boundary reactions, extracellular space, both ways: 1,4-alpha-D-glucan; 2',3'-Cyclic AMP; 2',3'-Cyclic CMP; 2',3'-Cyclic GMP; 2',3'-Cyclic UMP; 2,5-diketo-D-gluconate; 2-Dehydro-3-deoxy-D-gluconate; 2-Dehydro-D-gluconate; 2 Hydroxymethyl phenol; 2 methylbutyraldehyde; 2-Phosphoglycolate; 3 AMP; 3 CMP; 3-Methylbutanoic acid; 3 UMP; 4-Aminobutanoate; 4-Hydroxy-benzyl alcohol; 4-Hydroxybenzaldehyde; 4-Hydroxybenzoate; 4-Hydroxyphenylacetate; 5-Dehydro-D-gluconate; 5'-deoxyribose; L-alanine-L-glutamate; L-Cysteate; Acetate; Acetoacetate; Acetaldehyde; N-Acetyl-D-glucosamine; R Acetoin; Beta-Alanine; Ala L asp L; Ala L glu L; D-Alanine; L-Alanine; N-Acetyl-D-glucosamine(anhydrous)N-Acetylmuramic acid; Arbutin; L-Arginine; L-Asparagine; Arsenite; Arsenate; L-Aspartate; Biotin; Butyrate (n-C4:0); Butanesulfonate; Butanesulfonate; Benzoate; Calcium; Cellulose (n=6 repeating units); Cellobiose; Cys Gly; Choline; Choline sulfate; Citrate; Chloride; CO2; Carbon monoxide; Co2+; L-Carnitine; Copper; Cu+; Hydrogen cyanide; L-Cysteine; Cytidine; Deoxyadenosine; Decanoate (n-C10:0); Deoxycytidine; Dextrin; Deoxyribose; Deoxyuridine; 1-deoxy-D-xylulose; L Ectoine; Enterochelin; Ethanolamine; Ethanesulfonate; Ethanesulfonate; Ethanol; Fe2+; Iron (Fe3+); Fe(III)dicitrate; Ferrypyoverdine P putida KT2440 specific; Fe-enterobactin; Folate; Formate; N-Formimidoyl-L-glutamate; D-Fructose; L-fuculose; Fumarate; Sn-Glycero-3-phosphocholine; Sn-Glycero-3-phosphoethanolamine; Glycerophosphoglycerol; D-Galactose; D-Galacturonate; D-Glucosamine; D-Glucose; D Gluconate; D-Glucarate; D-Glucuronate; L-Glutamine; L-Glutamate; Gly asn L; Gly asp L; Glycine; Gly glu L; Gly pro L C7H12N2O3; Glycine betaine; Glycerol 3-phosphate; Glycerol; Glycolate; Oxidized glutathione; Reduced glutathione; Guanine; Hydrogen; Hydrogen peroxide; H2O; Hydrogen sulfide; H+; Hydroxylamine; Bicarbonate; Hexanesulfonate; L-Histidine; Hydroquinone; Hexanoate (n-C6:0); Hypoxanthine; L-Isoleucine; Myo-Inositol; Isethionic acid; Isethionate; Potassium; D-Lactate; L-Lactate; Lactose; L-Leucine; Lipoate; L-Lysine; L-Malate; Maltose; D-Mannose; Melibiose; Methanol; Met L ala L C8H16N2O3S; D-Methionine; L-Methionine; L methionine R oxide; L Methionine S oxide; Magnesium; Manganese; D-Mannitol; Molybdate; Methanesulfonate; Nitrogen.

Boundary reactions, extracellular space, both ways: Nicotinamide; Ammonium; NMN; Nitrite; Nitrate; Nitric oxide; O2; Octadecenoate (n-C18:1); Octanoate (n-C8:0); L Ornithine; Ornithine; Oxalate; Phosphate; Pimelate; (R)-Pantothenate; Propionate (n-C3:0); L-Proline; L-Prolinylglycine; Putrescine; Pyoverdine P putida specific; Pyruvate; D-Ribose; Riboflavin C17H20N4O6; L-Rhamnose; Sulfur; Salmochelin-S4; Salmochelin-S4-Fe-III; Salicin; Selenate; D-Serine; L-Serine; Selenite; Sulfite; Sulfate; Spermidine; Succinate; Sucrose; Sulfoacetate; Sulfoacetate; Taurine; Thiocyanate; Thiamin; L-Threonine; Thymidine; Toluene; Trehalose; Thiosulfate; Undecaprenyl diphosphate; Undecaprenyl phosphate; Uracil; Urate; Uridine; L-Valine; Xanthine; D-Xylose; Zinc.